Generic genome-scale metabolic model of Homo sapiens (WalhoutLab/eFPA): Lipoic acid metabolism
Organism: Homo sapiens
8 reactions and 4 genes.

1. Dihydrolipoyl Dehydrogenase (HMR_6397), EC 1.8.1.4
   H+ + lipoic acid + NADH <-> dihydrolipoate + NAD+  (cytosol)
   Genes: DLD

2. HMR_6398, EC 2.7.7.63
   ATP + H+ + lipoic acid -> lipoyl-AMP + PPi  (cytosol)
   Genes: LIPT1
   Evidence: PMID 10103005

3. HMR_6399, EC 2.7.7.63
   apoA1 + lipoyl-AMP -> [protein]-N6-(lipoyl)lysine + AMP + H+  (cytosol)
   Genes: LIPT1

4. HMR_6404, EC 1.8.1.4
   [protein]-N6-(lipoyl)lysine + H+ + NADH <-> [protein]-N6-(dihydrolipoyl)lysine + NAD+  (cytosol)
   Genes: DLD

5. HMR_6400, EC 2.8.1.8, 2.3.1.181
   5 H+ + 7 NADPH + octanoyl-[ACP] + 2 PAPS + 2 SAM -> 2 5-deoxyadenosine + 6 H2O + lipoyl-[ACP] + 2 methionine + 7 NADP+ + 2 PAP  (cytosol)
   Genes: LIAS or LIPT2

6. HMR_6401, EC 2.3.1.181
   apoA1 + lipoyl-[ACP] -> [ACP] + [protein]-N6-(lipoyl)lysine  (cytosol)
   Genes: LIPT2

7. HMR_6402, EC 2.3.1.181
   apoA1 + octanoyl-[ACP] -> [ACP] + [protein]-N6-(octanoyl)lysine  (cytosol)
   Genes: LIPT2

8. HMR_6403, EC 2.8.1.8
   [protein]-N6-(octanoyl)lysine + 5 H+ + 7 NADPH + 2 PAPS + 2 SAM -> [protein]-N6-(lipoyl)lysine + 2 5-deoxyadenosine + 6 H2O + 2 methionine + 7 NADP+ + 2 PAP  (cytosol)
   Genes: LIAS